Xenobiotic tolerance in an organism or community that the file does not name
Subsystem of SRR9220803.asm1 (Gibbons-Lab/2021_microbiome_course_data), a genome-scale metabolic model of an organism or community that the file does not name. It holds 10 reactions and 1 gene.
The model file names no subsystems; reactions are grouped by the subsystem or pathway that their identifiers have in BiGG, VMH, KEGG or MetaCyc, so a group may be only a fragment of its pathway.

1. TNT nitroreductase 4 Hydroxylamino 2 6 dinitrotoluene (TNTR1)
   H+ + 2 NADPH + 2 4 6 Trinitrotoluene => 4 Hydroxylamino 2 6 dinitrotoluene + H2O + 2 NADP+  (cytosol)
   Genes: k141_5_38

2. 2 4 6 dinitrotoluene meisenheimer dihydrideTNT derived hydroxylamines condensation (TNTHAC1)
   4 Hydroxylamino 2 6 dinitrotoluene + 2 4 6 trinitrotoluene Meisenheimer dihydride complex => N N bis 3 5 dinitrotolyl amine + H2O + Nitrite  (cytosol)
   Genes: none (spontaneous)

3. N N bis 3 5 dinitrotolyl  amine extrusion pump (DNTAep)
   N N bis 3 5 dinitrotolyl amine [cytosol] + H+ [periplasm] => N N bis 3 5 dinitrotolyl amine [extracellular space] + H+ [cytosol]

4. TNT nitroreductase 4 Hydroxylamino 2 6 dinitrotoluene (TNTR1x)
   H+ + 2 NADH + 2 4 6 Trinitrotoluene => 4 Hydroxylamino 2 6 dinitrotoluene + H2O + 2 NAD+  (cytosol)
   Genes: k141_5_38

5. TNT nitroreductase 2 Hydroxylamino 4 6 dinitrotoluene (TNTR2)
   H+ + 2 NADPH + 2 4 6 Trinitrotoluene => 2 Hydroxylamino 4 6 dinitrotoluene + H2O + 2 NADP+  (cytosol)
   Genes: k141_5_38

6. 2 4 6 dinitrotoluene meisenheimer dihydrideTNT derived hydroxylamines condensation (TNTHAC2)
   2 Hydroxylamino 4 6 dinitrotoluene + 2 4 6 trinitrotoluene Meisenheimer dihydride complex => N 2 methyl 3 5 dinitrophenyl 4 methyl 3 5 dinitroaniline + H2O + Nitrite  (cytosol)
   Genes: none (spontaneous)

7. N  2 methyl 3 5 dinitrophenyl  4 methyl 3 5 dinitroaniline extrusion pump (MDNTHAep)
   N 2 methyl 3 5 dinitrophenyl 4 methyl 3 5 dinitroaniline [cytosol] + H+ [periplasm] => N 2 methyl 3 5 dinitrophenyl 4 methyl 3 5 dinitroaniline [extracellular space] + H+ [cytosol]

8. TNT nitroreductase 2 Hydroxylamino 4 6 dinitrotoluene (TNTR2x)
   H+ + 2 NADH + 2 4 6 Trinitrotoluene => 2 Hydroxylamino 4 6 dinitrotoluene + H2O + 2 NAD+  (cytosol)
   Genes: k141_5_38

9. TNT nitroreductase Meisenheimer monohydride complex forming (TNTR3)
   H+ + NADPH + 2 2 4 6 Trinitrotoluene => NADP+ + 2 2 4 6 Trinitrotoluene Meisenheimer monohydride complex  (cytosol)
   Genes: k141_5_38

10. TNT nitroreductase Meisenheimer dihydride complex forming (TNTR4)
   H+ + NADPH + 2 2 4 6 Trinitrotoluene Meisenheimer monohydride complex => NADP+ + 2 2 4 6 trinitrotoluene Meisenheimer dihydride complex  (cytosol)
   Genes: k141_5_38